A KEGG organism pathway
Organism: Escherichia coli O104:H4 2011C-3493 (EAEC) (Prokaryotes > Bacteria > Enterobacteria > Escherichia)
Derived from the reference map by orthology, which does not show that the pathway is active here.

Reactions
L-Tyrosine <=> 3-(4-Hydroxyphenyl)pyruvate. L-Tyrosine + 2-Oxoglutarate <=> 3-(4-Hydroxyphenyl)pyruvate + L-Glutamate (R00734, EC 2.6.1.1, 2.6.1.57, 2.6.1.9). Catalysed by aspartate aminotransferase: O3K_16705; histidinol-phosphate aminotransferase: O3K_09310; aromatic-amino-acid transaminase: O3K_23585.
3,4-Dihydroxyphenylacetaldehyde => 3,4-Dihydroxyphenylacetate. 3,4-Dihydroxyphenylacetaldehyde + NAD+ + H2O <=> 3,4-Dihydroxyphenylacetate + NADH + H+ (R03300, EC 1.2.1.39). Catalysed by phenylacetaldehyde dehydrogenase: O3K_13545.
Tyramine => 4-Hydroxyphenylacetaldehyde. Tyramine + H2O + Oxygen <=> 4-Hydroxyphenylacetaldehyde + Ammonia + Hydrogen peroxide (R02382, EC 1.4.3.21). Catalysed by primary-amine oxidase: tynA (O3K_13540).
4-Hydroxyphenylacetaldehyde <=> 4-Hydroxyphenylacetate. 4-Hydroxyphenylacetaldehyde + NAD+ + H2O <=> 4-Hydroxyphenylacetate + NADH + H+ (R02695, EC 1.2.1.39). Catalysed by phenylacetaldehyde dehydrogenase: O3K_13545.
Succinate semialdehyde => Succinate. Succinate semialdehyde + NAD+ + H2O <=> Succinate + NADH + H+ (R00713, EC 1.2.1.16). Catalysed by succinate-semialdehyde dehydrogenase / glutarate-semialdehyde dehydrogenase: gabD (O3K_06245).
Succinate semialdehyde => Succinate. Succinate semialdehyde + NADP+ + H2O <=> Succinate + NADPH + H+ (R00714, EC 1.2.1.16, 1.2.1.79). Catalysed by succinate-semialdehyde dehydrogenase / glutarate-semialdehyde dehydrogenase: gabD.
Dopamine => 3,4-Dihydroxyphenylacetaldehyde. Dopamine + H2O + Oxygen <=> 3,4-Dihydroxyphenylacetaldehyde + Ammonia + Hydrogen peroxide (R04300, EC 1.4.3.21). Catalysed by primary-amine oxidase: tynA.
(R)-3-(4-Hydroxyphenyl)lactate <=> 3-(4-Hydroxyphenyl)pyruvate. (R)-3-(4-Hydroxyphenyl)lactate + NAD+ <=> 3-(4-Hydroxyphenyl)pyruvate + NADH + H+ (R03337, EC 1.1.1.237). Catalysed by hydroxycarboxylate dehydrogenase B: O3K_17345.
(R)-3-(4-Hydroxyphenyl)lactate <=> 3-(4-Hydroxyphenyl)pyruvate. (R)-3-(4-Hydroxyphenyl)lactate + NADP+ <=> 3-(4-Hydroxyphenyl)pyruvate + NADPH + H+ (R03339, EC 1.1.1.237). Catalysed by hydroxycarboxylate dehydrogenase B: O3K_17345.
3,4-Dihydroxyphenylethyleneglycol <=> 3,4-Dihydroxymandelaldehyde. 3,4-Dihydroxyphenylethyleneglycol + NAD+ <=> 3,4-Dihydroxymandelaldehyde + NADH + H+ (R04880, EC 1.1.1.1). Catalysed by S-(hydroxymethyl)glutathione dehydrogenase / alcohol dehydrogenase: O3K_19695; acetaldehyde dehydrogenase / alcohol dehydrogenase: O3K_14440; alcohol dehydrogenase, propanol-preferring: O3K_13105; alcohol dehydrogenase: O3K_00900.

Compounds on the reference map, across all species
Pyruvate; Succinate; L-Tyrosine; Fumarate; Phenol; Acetoacetate; Succinate semialdehyde; 3,4-Dihydroxy-L-phenylalanine; Tyramine; Hydroquinone; Homogentisate; L-Noradrenaline; 2,5-Dihydroxybenzoate; 4-Hydroxyphenylacetate; L-Adrenaline; 4-Coumarate; Dopaquinone; 4-Maleylacetoacetate; 3,5-Diiodo-L-tyrosine; 4-Fumarylacetoacetate; 3,4-Dihydroxyphenylacetate; 3-(4-Hydroxyphenyl)pyruvate; Maleic acid; L-Dopachrome; Thyroxine; Rosmarinate; Maleylpyruvate; N-Methyltyramine; Triiodothyronine; 3-Fumarylpyruvate; 3-Iodo-L-tyrosine; 2-Oxohept-3-enedioate; 4-Chlorophenylacetate; Dopamine; 4-Hydroxyphenylacetaldehyde; (R)-3-(4-Hydroxyphenyl)lactate; 3,4-Dihydroxyphenylacetaldehyde; 3-(3,4-Dihydroxyphenyl)pyruvate; 5-Carboxy-2-oxohept-3-enedioate; 5,6-Dihydroxyindole-2-carboxylate; 5-Carboxymethyl-2-hydroxymuconate; 3-Amino-3-(4-hydroxyphenyl)propanoate; 2-Hydroxy-5-carboxymethylmuconate semialdehyde; 4-(L-Alanin-3-yl)-2-hydroxy-cis,cis-muconate 6-semialdehyde; 5-(L-Alanin-3-yl)-2-hydroxy-cis,cis-muconate 6-semialdehyde; 4-Hydroxyphenylacetyl-CoA; 2-Hydroxy-3-(4-hydroxyphenyl)propenoate; 3,4-Dihydroxyphenylethyleneglycol; 3,4-Dihydroxymandelaldehyde; 5,6-Dihydroxyindole; Indole-5,6-quinone; 3,4-Dihydroxymandelate; 3-Methoxy-4-hydroxyphenylacetaldehyde; Homovanillate; 3-Methoxy-4-hydroxyphenylglycolaldehyde; 3-Methoxy-4-hydroxymandelate; Gentisate aldehyde; 3-Methoxytyramine; L-Metanephrine; L-Normetanephrine; 3-Hydroxyphenylacetate; 3-Methoxy-4-hydroxyphenylethyleneglycol; 4-Hydroxyphenylacetylglutamic acid; p-Hydroxyphenylacetylglycine; 2-Hydroxyhepta-2,4-dienedioate; 2-Carboxy-2,3-dihydro-5,6-dihydroxyindole; 4-Hydroxyphenylethanol; Salidroside; Stizolobate; Stizolobinate; Hordenine; 2,4-Dihydroxyhept-2-enedioate; 3,4-Dihydroxyphenylpropanoate; Cysteinyldopa; Phaeomelanin; Eumelanin; 5,6-Indolequinone-2-carboxylic acid; (R)-3-(3,4-Dihydroxyphenyl)lactate; Atromentin

The pathway described above: Tyrosine metabolism - Escherichia coli O104:H4 2011C-3493 (EAEC)
KEGG pathway esl00350
Class: Metabolism > Amino acid metabolism

Related pathways
Citrate cycle (TCA cycle); Phenylalanine metabolism; Phenylalanine, tyrosine and tryptophan biosynthesis; Pyruvate metabolism; Dioxin degradation; Butanoate metabolism
